# Cardiolipin Biosynthesis CL(16:0/16:0/22:5(7Z,10Z,13Z,16Z,19Z)/18:2(9Z,12Z)) (SMP0027039, PW027916)

Organism: Homo sapiens
Category: Metabolite Pathway / Metabolic

## Description
Cardiolipin (CL) is an important component of the inner mitochondrial membrane where it constitutes about 20% of the total lipid composition. It is essential for the optimal function of numerous enzymes that are involved in mitochondrial energy metabolism. (Wikipedia) Cardiolipin biosynthesis occurs mainly in the mitochondria, but there also exists an alternative synthesis route for CDP-diacylglycerol that takes place in the endoplasmic reticulum. This second route may supplement this pathway. All membrane-localized enzymes are coloured dark green in the image. First, dihydroxyacetone phosphate (or glycerone phosphate) from glycolysis is used by the cytosolic enzyme glycerol-3-phosphate dehydrogenase [NAD(+)] to synthesize sn-glycerol 3-phosphate. Second, the mitochondrial outer membrane enzyme glycerol-3-phosphate acyltransferase esterifies an acyl-group to the sn-1 position of sn-glycerol 3-phosphate to form 1-acyl-sn-glycerol 3-phosphate (lysophosphatidic acid or LPA). Third, the enzyme 1-acyl-sn-glycerol-3-phosphate acyltransferase converts LPA into phosphatidic acid (PA or 1,2-diacyl-sn-glycerol 3-phosphate) by esterifying an acyl-group to the sn-2 position of the glycerol backbone. PA is then transferred to the inner mitochondrial membrane to continue cardiolipin synthesis. Fourth, magnesium-dependent phosphatidate cytidylyltransferase catalyzes the conversion of PA into CDP-diacylglycerol. Fifth, CDP-diacylglycerol--glycerol-3-phosphate 3-phosphatidyltransferase synthesizes phosphatidylglycerophosphate (PGP). Sixth, phosphatidylglycerophosphatase and protein-tyrosine phosphatase dephosphorylates PGP to form phosphatidylglycerol (PG). Last, cardiolipin synthase catalyzes the synthesis of cardiolipin by transferring a phosphatidyl group from a second CDP-diacylglycerol to PG. It requires a divalent metal cation cofactor.

## Reactions and transport
1. NADH + Dihydroxyacetone phosphate + Hydrogen Ion => NAD + Glycerol 3-phosphate; catalyst: Glycerol-3-phosphate dehydrogenase [NAD(+)], cytoplasmic (GPD1)
2. Palmityl-CoA + Glycerol 3-phosphate => Coenzyme A + LPA(16:0/0:0); catalyst: Glycerol-3-phosphate acyltransferase 1, mitochondrial (GPAM)
3. Palmityl-CoA + LPA(16:0/0:0) => Coenzyme A + PA(16:0/16:0); catalyst: 1-acyl-sn-glycerol-3-phosphate acyltransferase epsilon (AGPAT5)
4. Cytidine triphosphate + PA(16:0/16:0) => Pyrophosphate + CDP-DG(16:0/16:0); catalyst: Phosphatidate cytidylyltransferase 2 (CDS2); EC 2.7.7.41
5. Glycerol 3-phosphate + CDP-DG(16:0/16:0) => Cytidine monophosphate + PGP(16:0/16:0); catalyst: CDP-diacylglycerol--glycerol-3-phosphate 3-phosphatidyltransferase, mitochondrial (PGS1); EC 2.7.8.5
6. Water + PGP(16:0/16:0) => PG(16:0/16:0) + Phosphate; catalyst: Phosphatidylglycerophosphatase and protein-tyrosine phosphatase 1 (PTPMT1)
7. CDP-DG(22:5(7Z,10Z,13Z,16Z,19Z)/18:2(9Z,12Z)) + PG(16:0/16:0) => Cytidine monophosphate + CL(16:0/16:0/22:5(7Z,10Z,13Z,16Z,19Z)/18:2(9Z,12Z)); catalyst: Cardiolipin synthase (CRLS1)

## Linked pathways
Glycolysis via Dihydroxyacetone phosphate

## Proteins
Phosphatidate cytidylyltransferase 2 (CDS2, O95674); Cardiolipin synthase (CRLS1, Q9UJA2); CDP-diacylglycerol--glycerol-3-phosphate 3-phosphatidyltransferase, mitochondrial (PGS1, Q32NB8); Glycerol-3-phosphate acyltransferase 1, mitochondrial (GPAM, Q9HCL2); Glycerol-3-phosphate dehydrogenase [NAD(+)], cytoplasmic (GPD1, P21695); Phosphatidylglycerophosphatase and protein-tyrosine phosphatase 1 (PTPMT1, Q8WUK0); 1-acyl-sn-glycerol-3-phosphate acyltransferase epsilon (AGPAT5, Q9NUQ2)

## Metabolites
CDP-DG(16:0/16:0); CDP-DG(22:5(7Z,10Z,13Z,16Z,19Z)/18:2(9Z,12Z)); CL(16:0/16:0/22:5(7Z,10Z,13Z,16Z,19Z)/18:2(9Z,12Z)); Coenzyme A; Cytidine monophosphate; Cytidine triphosphate; Dihydroxyacetone phosphate; Glycerol 3-phosphate; Hydrogen Ion; LPA(16:0/0:0); NAD; NADH; PA(16:0/16:0); PG(16:0/16:0); PGP(16:0/16:0); Palmityl-CoA; Phosphate; Pyrophosphate; Water

## References
PMID 16678169, PMID 21173190, PMID 22409430, PMID 18238778, PMID 16460752, PMID 24549054, PMID 7772607, PMID 14702039, PMID 17974005